One subsystem of Bacillota (hariszaf/metabolic_toy_model), a genome-scale metabolic model of an organism or community that the file does not name: 8 reactions and 6 genes.
The model file names no subsystems; reactions are grouped by the subsystem or pathway that their identifiers have in BiGG, VMH, KEGG or MetaCyc, so a group may be only a fragment of its pathway.

1. 5-methyltetrahydrofolate:NADP+ oxidoreductase, EC 1.5.1.20
   NADP + 5-Methyltetrahydrofolate ⇌ NADPH + H+ + 5-10-Methylenetetrahydrofolate  (cytosol)
   Genes: ENSB:AB8OornxV_RZJ3Q

2. 5,10-methylenetetrahydrofolate:NADP+ oxidoreductase, EC 1.5.1.5
   NADP + 5-10-Methylenetetrahydrofolate ⇌ NADPH + 5-10-Methenyltetrahydrofolate  (cytosol)
   Genes: ENSB:yz4SyqPDLm1XeLW

3. 5,10-Methenyltetrahydrofolate 5-hydrolase(decyclizing), EC 3.5.4.9
   H2O + 5-10-Methenyltetrahydrofolate ⇌ H+ + 10-Formyltetrahydrofolate  (cytosol)
   Genes: ENSB:yz4SyqPDLm1XeLW

4. rxn03005, EC 2.1.2.2
   2 H+ + Tetrahydrofolate + N-Formyl-GAR ⇌ H2O + 5-10-Methenyltetrahydrofolate + GAR  (cytosol)
   Genes: ENSB:ON-Endy69hBE2sL

5. S-Aminomethyldihydrolipoylprotein:(6S)-tetrahydrofolate aminomethyltransferase (ammonia-forming), EC 2.1.2.10
   H2O + 5-10-Methenyltetrahydrofolate ⇌ H+ + 5-Formyltetrahydrofolate  (cytosol)
   Genes: ENSB:GmzHmApmOefCsF-

6. 5-Formyltetrahydrofolate cyclo-ligase (ADP-forming), EC 6.3.3.2
   ATP + 5-Formyltetrahydrofolate → ADP + Phosphate + 5-10-Methenyltetrahydrofolate  (cytosol)
   Genes: ENSB:4pffaWLyGj6zzyG

7. 5,6,7,8-Tetrahydrofolate:NADP+ oxidoreductase, EC 1.5.1.3
   NADP + Tetrahydrofolate ⇌ NADPH + H+ + Dihydrofolate  (cytosol)
   Genes: ENSB:VvfxY4UJ861d0mt

8. Dihydrofolate:NADP+ oxidoreductase, EC 1.5.1.3
   NADP + Dihydrofolate ⇌ NADPH + H+ + Folate  (cytosol)
   Genes: ENSB:VvfxY4UJ861d0mt

Subsystem: One carbon pool by folate